Exchange and demand reactions in Escherichia coli (genome 562.61488)
Subsystem of BiGGr 562_61488, a genome-scale metabolic model of Escherichia coli (genome 562.61488). It holds 337 reactions.

Boundary reactions, extracellular space, both ways: hydrogenphosphate; carbon dioxide; iron(3+); hydron; manganese(2+); iron(2+); D-glucopyranose; zinc(2+); magnesium(2+); cob(I)alamin(1-); calcium(2+); nickel(2+); copper(2+); selenate; cobalt(2+); water; molybdate; sulfate; ammonium; potassium(1+); sodium(1+); chloride; dioxygen; tungstate; selenite(2-).
Boundary reactions, extracellular space, leaves the system: L-methionine; L-methionine (S)-S-oxide; N-acetyl-D-glucosamine; cellobiose; (R)-carnitine; hypoxanthine; L-isoleucine zwitterion; choline; (S)-lactate; L-leucine zwitterion; D-gluconate; nitrate; L-ornithinium(1+); L-glutamine; L-proline; glycerol; D-mannopyranose; adenine; gamma-aminobutyric acid; acetate; 2-oxoglutarate(2-); L-alanine; L-argininium(1+); L-aspartate(1-); pyruvate; succinate(2-); thymidine; D-ribofuranose; L-tyrosine; cytidine; 2'-deoxycytidine; fumarate(2-); D-glucitol; L-glutamate(1-); guanine; biotinate; 1,4-butanediammonium; spermidine(3+); thymine; xanthosine; 1-(5-hydroxy-2-oxo-2,3-dihydroimidazol-4-yl)urea; uracil; L-valine zwitterion; 7H-xanthine; 2'-deoxyguanosine; aldehydo-L-arabinose; beta-D-fructofuranose; alpha-D-galactose; D-xylopyranose; 2'-deoxyuridine; formate; glycine; dihydrogen; L-lysinium(1+); L-serine; thiamine(1+); L-tryptophan zwitterion; 2'-deoxyinosine; FMN; glutathione disulfide(2-); trimethylamine N-oxide; acetaldehyde; melibiose; sucrose; alpha,alpha-trehalose; palmitoleate; (R)-lactate; myristoleate; hydrogen sulfide; glutathionate(1-); meso-2,6-diaminopimelic acid dizwitterion; N-acetyl-beta-neuraminate; adenosine 5'-monophosphate(2-); dihydroxyacetone; alpha-L-fucose; D-Methionine; L-tartrate(2-); taurine; Maltopentaose; D-glyceraldehyde; D-glucopyranuronate; NMN(-); carbamimidic acid; beta-D-fructofuranose 6-phosphate(2-); L-rhamnopyranose; tetradecanoate; glycolate; D-glucopyranose 6-phosphate(2-); 2-dehydro-3-deoxy-D-gluconate; S-methyl-L-methionine; galactarate(2-); L-idonate; 3H-indole; trans-3-coumarate; acetoacetate; N-acetyl-D-mannosamine; aldehydo-D-galacturonate; adenosine; inosine; sn-glycerol 3-phosphate(2-); butyrate; lactose; octadecanoate; nicotinate; 2'-deoxyadenosine; D-serine; alpha-D-glucosamine 6-phosphate(1-); cadaverine(2+); oleate; cyanate; D-galactonate; glycine betaine; sulfite; L-ascorbic acid; beta-alanine; agmatinium(2+); myo-inositol hexakisphosphate(12-); hydrogenphosphite; hexanoate; L-lyxopyranose; N-Acetylmuramate; decanoate; aldehydo-D-allose; octanoate; 4-(trimethylammonio)butanoate; L-xylulose; GDP(3-); GTP(4-); trimethylammonium; D-fructofuranuronate; Maltotriose; cobinamide; Aerobactin; Coprogen; methane; cobamamide; propionate; nitric oxide; Flavin adenine dinucleotide oxidized; methanol; Fe(III)dicitrate; Fe(III)hydroxamate; Ferrichrome; Fe-enterobactin; Generic ferrioxamine-Fe-III; 3'-AMP(2-); guanosine 3'-monophosphate(2-); 3'-UMP(2-); D-glycerate; (enterobacterial common antigen)x4 core oligosaccharide lipid A.
Boundary reactions, extracellular space, leaves the system: (R)-malate(2-); mercury(2+); ferroheme b(2-); methanesulfonate; 2',3'-cyclic AMP(1-); 2',3'-cyclic GMP(1-); 2',3'-cyclic UMP(1-); sulfonatoacetate; butane-1-sulfonate; ethanesulfonate; tyraminium; IMP(2-); Fe(III)hydoxamate, unloaded; 2,3-diaminopropionate; cadmium(2+); enterobactin; Ferrichrome minus Fe(III); L-cysteinylglycine zwitterion; N,N'-diacetylchitobiose; guanosine 5'-monophosphate(2-); hydrogen peroxide; uridine 5'-monophosphate(2-); pyridoxaminium(1+); fructosyllysine(1+); Phosphoethanolamine KDO(2)-lipid (A); Hepta-acylated core oligosaccharide lipid A (E. coli); ethanolaminium(1+); hexadecanoate; D-glucarate(2-); D-alanine; D-mannitol; maltose; (R)-pantothenate; L-asparagine; citrate(3-); (S)-malate(2-); nitrite; 2-ammonio-2-deoxy-D-glucopyranose; myo-inositol; L-phenylalanine zwitterion; L-threonine zwitterion; uridine; dodecanoate; D-ribofuranose 5-phosphate(2-); glycerol 2-phosphate(2-); Hepta-acylated KDO(2)-lipid (A); cytidine 5'-monophosphate(2-); Maltohexaose; cytosine; ethanol; glycerophosphatidylethanolamine; phenylacetaldehyde; L-histidine zwitterion; dimethyl sulfoxide; (S)-propane-1,2-diol; 3-phenylpropionate; N-acetyl-alpha-D-glucosamine 1-phosphate(2-); galactitol; 1-phosphonato-alpha-D-glucuronate(3-); O-phosphonato-L-threonine(2-); formaldehyde; pyridoxine; N-acetyl-alpha-D-galactosamine; sulfur dioxide; dimethyl sulfide; N-acetyl-alpha-D-galactosamine 1-phosphate(2-); hydrogen cyanide; O(4)-phosphonatotyrosine(2-); UDP-N-acetyl-alpha-D-glucosamine(2-); UDP-N-acetyl-alpha-D-galactosamine(2-); UDP-alpha-D-glucose(2-); UDP-alpha-D-galactose(2-); UDP-alpha-D-glucuronate(3-); 1,4-alpha-D-glucan; O-phosphonato-L-serine(2-); 5'-xanthylate(2-); 2'-deoxyadenosine 5'-monophosphate(2-); 2'-deoxyinosine 5'-phosphate(2-); isethionate; arsenite(3-); thiocyanate; Ferric 2,3-dihydroxybenzoylserine; Ferroxamine minus Fe(3); choline alfoscerate; sn-glycero-3-phosphoglycerol(1-); 1-(sn-glycero-3-O-phosphonato)-1D-myo-inositol; sn-glycero-3-phosphoserine(1-); 2-phenylethanaminium; 3,4-dihydroxyphenylacetaldehyde; L-cysteine zwitterion; guanosine; orotate; 2-(alpha-D-mannosyl)-D-glycerate; L-methionine (R)-S-oxide; 2'-deoxyguanosine 5'-monophosphate(2-); (4-hydroxyphenyl)acetaldehyde; 3-(3-hydroxyphenyl)propanoate; alpha-D-mannose 6-phosphate(2-); Thiosulfate; dinitrogen oxide; Maltotetraose; D-alanyl-D-alanine zwitterion; dTMP(2-); (R)-lipoic acid; pyridoxal; D-glucopyranose 1-phosphate(2-); L-prolinylglycine zwitterion; beta-D-galactose; dUMP(2-); (R)-propane-1,2-diol; superoxide; alpha-D-galactose 1-phosphate(2-); 2'-deoxycytosine 5'-monophosphate(2-); 2',3'-cyclic CMP(1-); 3'-CMP(2-); 7H-purine-2,6,8-triol; shikimate; Coprogen unloaded (no Fe(III)); silver(1+); D-cysteine zwitterion; O-acetyl-L-serine; copper(1+); aerobactinate(3-); dopaminium(1+); D-tartrate(2-); L-galactonate; L-homoserine; (S)-carnitine; L-alanine-D-glutamate-meso-2,6-diaminoheptanedioate-D-alanine; 5-dehydro-D-gluconate; L-alanine-D-glutamate-meso-2,6-diaminoheptanedioate; psicosyllysine(1+); N-Acetyl-D-glucosamine(anhydrous)N-Acetylmuramic acid; propanal; L-alanyl-D-glutamate(1-); S-methyl-5-thio-D-ribofuranose; L-alanyl-L-glutamate(1-); tetracycline zwitterion; minocycline zwitterion; hydroquinone O-beta-D-glucopyranoside; D-xylonate; (2R,4S)-2-methyltetrahydrofuran-2,3,3,4-tetrol; doxorubicin; 3-sulfopropanediol(1-); caesium(1+); Fusidic acid; methylphosphonate(1-); chloramphenicol; novobiocin; 2-deoxy-D-glucopyranose.
Boundary reactions, extracellular space, leaves the system: 6-sulfo-alpha-D-quinovose(1-); N-(4-aminobenzoyl)-L-glutamate; rifampicin; 1-O-methyl-Beta-D-glucuronate; (-)-quinic acid; 3-hydroxypropionate.
Boundary reactions, cytosol, leaves the system: S-adenosyl-4-methylthio-2-oxobutanoate; 5-deoxy-D-ribose; oxamate; ammonioacetaldehyde; p-cresol; (2R,4S)-2-methyltetrahydrofuran-2,3,3,4-tetrol.